A KEGG organism pathway
Organism: Hymenobacter sp. DG25A (Prokaryotes > Bacteria > Bacteroidota > Hymenobacter)
The steps and any description are KEGG's general ones. This genome's genes are matched to them by orthology.

Reaction sequence 1
1) UMP <=> UDP. ATP + UMP <=> ADP + UDP (R00158, EC 2.7.4.22). Catalysed by uridylate kinase: pyrH (AM218_00765).
2) UDP <=> UTP. ATP + UDP <=> ADP + UTP (R00156, EC 2.7.4.6). Catalysed by nucleoside-diphosphate kinase: AM218_11785.
3) UTP => CTP. ATP + UTP + Ammonia <=> ADP + Orthophosphate + CTP (R00571, EC 6.3.4.2). Catalysed by CTP synthase: AM218_02900. Alternatively: ATP + UTP + L-Glutamine + H2O <=> ADP + Orthophosphate + CTP + L-Glutamate (R00573, EC 6.3.4.2). Catalysed by CTP synthase: AM218_02900.
4) CTP <=> CDP. ATP + CDP <=> ADP + CTP (R00570, EC 2.7.4.6). Catalysed by nucleoside-diphosphate kinase: AM218_11785.

Reaction sequence 2
1) ADP => dADP. dADP + Thioredoxin disulfide + H2O <=> Thioredoxin + ADP (R02017, EC 1.17.4.1). Catalysed by ribonucleoside-diphosphate reductase alpha chain: AM218_14915; ribonucleoside-diphosphate reductase beta chain: AM218_14925.
2) dADP => dATP. ATP + dADP <=> ADP + dATP (R01137, EC 2.7.4.6). Catalysed by nucleoside-diphosphate kinase: AM218_11785.
3) New starting compound: GDP => dGDP. dGDP + Thioredoxin disulfide + H2O <=> GDP + Thioredoxin (R02019, EC 1.17.4.1). Catalysed by ribonucleoside-diphosphate reductase alpha chain: AM218_14915; ribonucleoside-diphosphate reductase beta chain: AM218_14925.
4) dGDP => dGTP. ATP + dGDP <=> ADP + dGTP (R01857, EC 2.7.4.6). Catalysed by nucleoside-diphosphate kinase: AM218_11785.
5) New starting compound: CDP => dCDP. dCDP + Thioredoxin disulfide + H2O <=> Thioredoxin + CDP (R02024, EC 1.17.4.1). Catalysed by ribonucleoside-diphosphate reductase alpha chain: AM218_14915; ribonucleoside-diphosphate reductase beta chain: AM218_14925.
6) dCDP <=> dCTP. ATP + dCDP <=> ADP + dCTP (R02326, EC 2.7.4.6). Catalysed by nucleoside-diphosphate kinase: AM218_11785.
7) New starting compound: UDP => dUDP. dUDP + Thioredoxin disulfide + H2O <=> Thioredoxin + UDP (R02018, EC 1.17.4.1). Catalysed by ribonucleoside-diphosphate reductase alpha chain: AM218_14915; ribonucleoside-diphosphate reductase beta chain: AM218_14925.
8) dUDP <=> dUTP. ATP + dUDP <=> ADP + dUTP (R02331, EC 2.7.4.6). Catalysed by nucleoside-diphosphate kinase: AM218_11785.

Reaction sequence 3 (genes listed for only part of it)
1) L-Glutamine => Carbamoyl phosphate. 2 ATP + L-Glutamine + HCO3- + H2O <=> 2 ADP + Orthophosphate + L-Glutamate + Carbamoyl phosphate (R00575, EC 6.3.5.5). Catalysed by carbamoyl-phosphate synthase large subunit: AM218_04525, AM218_10940; carbamoyl-phosphate synthase small subunit: AM218_04530, AM218_10935.
2) Carbamoyl phosphate => N-Carbamoyl-L-aspartate. Reaction R01397. No gene is listed for this step.
3) N-Carbamoyl-L-aspartate <=> (S)-Dihydroorotate. (S)-Dihydroorotate + H2O <=> N-Carbamoyl-L-aspartate (R01993, EC 3.5.2.3). Catalysed by dihydroorotase: AM218_04545.
4) (S)-Dihydroorotate <=> Orotate. (S)-Dihydroorotate + Quinone <=> Orotate + Hydroquinone (R01868, EC 1.3.5.2). Catalysed by dihydroorotate dehydrogenase: AM218_12135. Alternatively: (S)-Dihydroorotate + NAD+ <=> Orotate + H+ + NADH (R01869, EC 1.3.1.14). Catalysed by dihydroorotate dehydrogenase (NAD+) catalytic subunit: AM218_15990.
5) Orotate + 5-Phospho-alpha-D-ribose 1-diphosphate <=> Orotidine 5'-phosphate. Orotidine 5'-phosphate + Diphosphate <=> Orotate + 5-Phospho-alpha-D-ribose 1-diphosphate (R01870, EC 2.4.2.10). Catalysed by orotate phosphoribosyltransferase: AM218_16000.
6) Orotidine 5'-phosphate => UMP. Orotidine 5'-phosphate <=> UMP + CO2 (R00965, EC 4.1.1.23). Catalysed by orotidine-5'-phosphate decarboxylase: AM218_15995.

Reaction sequence 4 (genes listed for only part of it)
1) UDP => dUDP. Reaction R02018 (AM218_14915, AM218_14925), as in step 7 of reaction sequence 2.
2) dUDP <=> dUTP. Reaction R02331 (AM218_11785), as in step 8 of reaction sequence 2.
3) dUTP => dUMP. dUTP + H2O <=> dUMP + Diphosphate (R02100, EC 3.6.1.23). Catalysed by dUTP diphosphatase: AM218_00285.
4) dUMP => dTMP. dUMP + 5,10-Methylenetetrahydrofolate <=> Dihydrofolate + dTMP (R02101, EC 2.1.1.45). Catalysed by thymidylate synthase: AM218_05930.
5) dTMP => dTDP. Reaction R02094. No gene is listed for this step.
6) dTDP <=> dTTP. ATP + dTDP <=> ADP + dTTP (R02093, EC 2.7.4.6). Catalysed by nucleoside-diphosphate kinase: AM218_11785.

Further reactions
  3-Oxopropanoate => 3-Hydroxypropanoate. 3-Hydroxypropanoate + NADP+ <=> 3-Oxopropanoate + NADPH + H+ (R09289, EC 1.1.1.-). Catalysed by 3-hydroxy acid dehydrogenase / malonic semialdehyde reductase: AM218_07305.
  Uracil => UMP. UMP + Diphosphate <=> Uracil + 5-Phospho-alpha-D-ribose 1-diphosphate (R00966, EC 2.4.2.9). Catalysed by uracil phosphoribosyltransferase: AM218_12095.
  UMP => Uridine. UMP + H2O <=> Uridine + Orthophosphate (R00963, EC 3.1.3.5). Catalysed by 5'-nucleotidase: AM218_02275; 5'/3'-nucleotidase: AM218_06915.
  Uridine => UMP. ATP + Uridine <=> ADP + UMP (R00964, EC 2.7.1.48). Catalysed by uridine kinase: AM218_01535.
  Uridine => UMP. UTP + Uridine <=> UDP + UMP (R00967). Catalysed by uridine kinase: AM218_01535.
  Uridine => UMP. GTP + Uridine <=> GDP + UMP (R00968, EC 2.7.1.48). Catalysed by uridine kinase: AM218_01535.
  Uridine => UMP. ITP + Uridine <=> IDP + UMP (R00970). Catalysed by uridine kinase: AM218_01535.
  Uridine <=> Uracil. Uridine + Orthophosphate <=> Uracil + alpha-D-Ribose 1-phosphate (R01876, EC 2.4.2.3). Catalysed by uridine phosphorylase: AM218_07215.
  Uridine => UMP. dGTP + Uridine <=> dGDP + UMP (R01880). Catalysed by uridine kinase: AM218_01535.
  Uridine => UMP. dTTP + Uridine <=> dTDP + UMP (R02097). Catalysed by uridine kinase: AM218_01535.
  Uridine => UMP. dCTP + Uridine <=> dCDP + UMP (R02327). Catalysed by uridine kinase: AM218_01535.
  Uridine => UMP. dUTP + Uridine <=> dUDP + UMP (R02332). Catalysed by uridine kinase: AM218_01535.
  dUMP => Deoxyuridine. dUMP + H2O <=> Deoxyuridine + Orthophosphate (R02102, EC 3.1.3.5). Catalysed by 5'-nucleotidase: AM218_02275; 5'/3'-nucleotidase: AM218_06915.
  Deoxyuridine => dUMP. ATP + Deoxyuridine <=> ADP + dUMP (R02099, EC 2.7.1.21). Catalysed by thymidine kinase: AM218_11820.
  Deoxyuridine <=> Uracil. Deoxyuridine + Orthophosphate <=> Uracil + 2-Deoxy-D-ribose 1-phosphate (R02484, EC 2.4.2.3, 2.4.2.4). Catalysed by uridine phosphorylase: AM218_07215; thymidine phosphorylase: AM218_04655.
  dTMP => Thymidine. dTMP + H2O <=> Thymidine + Orthophosphate (R01569, EC 3.1.3.5). Catalysed by 5'-nucleotidase: AM218_02275; 5'/3'-nucleotidase: AM218_06915.
  Thymidine => dTMP. ATP + Thymidine <=> ADP + dTMP (R01567, EC 2.7.1.21). Catalysed by thymidine kinase: AM218_11820.
  Thymidine <=> Thymine + 2-Deoxy-D-ribose 1-phosphate. Thymidine + Orthophosphate <=> Thymine + 2-Deoxy-D-ribose 1-phosphate (R01570, EC 2.4.2.4). Catalysed by thymidine phosphorylase: AM218_04655.
  dTTP => dTMP. dTTP + H2O <=> dTMP + Diphosphate (R11323, EC 3.6.1.-). Catalysed by nucleoside triphosphate pyrophosphatase: AM218_06135.
  UTP => UMP. UTP + H2O <=> UMP + Diphosphate (R00662, EC 3.6.1.-). Catalysed by nucleoside triphosphate pyrophosphatase: AM218_06135.
  CTP => CMP. CTP + H2O <=> CMP + Diphosphate (R00515, EC 3.6.1.-). Catalysed by nucleoside triphosphate pyrophosphatase: AM218_06135.
  Cytosine => Uracil. Cytosine + H2O <=> Uracil + Ammonia (R00974, EC 3.5.4.1). Catalysed by cytosine/creatinine deaminase: AM218_05435.
  Cytidine => CMP. ATP + Cytidine <=> ADP + CMP (R00513, EC 2.7.1.48). Catalysed by uridine kinase: AM218_01535.
  CMP => Cytidine. CMP + H2O <=> Cytidine + Orthophosphate (R00511, EC 3.1.3.5). Catalysed by 5'-nucleotidase: AM218_02275; 5'/3'-nucleotidase: AM218_06915.
  Cytidine => CMP. UTP + Cytidine <=> UDP + CMP (R00516). Catalysed by uridine kinase: AM218_01535.
  CMP <=> CDP. ATP + CMP <=> ADP + CDP (R00512, EC 2.7.4.25). Catalysed by CMP/dCMP kinase: AM218_11125.
  dCMP => Deoxycytidine. dCMP + H2O <=> Deoxycytidine + Orthophosphate (R01664, EC 3.1.3.5). Catalysed by 5'-nucleotidase: AM218_02275; 5'/3'-nucleotidase: AM218_06915.
  Deoxycytidine => dCMP. ATP + Deoxycytidine <=> ADP + dCMP (R01666, EC 2.7.1.74). Catalysed by deoxyadenosine/deoxycytidine kinase: AM218_09930.
  dCMP <=> dCDP. ATP + dCMP <=> ADP + dCDP (R01665, EC 2.7.4.25). Catalysed by CMP/dCMP kinase: AM218_11125.
  2'-Deoxy-5-hydroxymethylcytidine-5'-diphosphate => 2'-Deoxy-5-hydroxymethylcytidine-5'-triphosphate. 2'-Deoxy-5-hydroxymethylcytidine-5'-diphosphate + ATP <=> 2'-Deoxy-5-hydroxymethylcytidine-5'-triphosphate + ADP (R00139, EC 2.7.4.6). Catalysed by nucleoside-diphosphate kinase: AM218_11785.
  Deoxycytidine => Deoxyuridine. Deoxycytidine + H2O <=> Deoxyuridine + Ammonia (R02485, EC 3.5.4.5). Catalysed by cytidine deaminase: AM218_07295.
  dCTP => dUTP. dCTP + H2O <=> dUTP + Ammonia (R02325, EC 3.5.4.13). Catalysed by dCTP deaminase: AM218_07965.
  Cytidine => CMP. GTP + Cytidine <=> GDP + CMP (R00517, EC 2.7.1.48). Catalysed by uridine kinase: AM218_01535.
  Cytidine => CMP. dATP + Cytidine <=> dADP + CMP (R01548). Catalysed by uridine kinase: AM218_01535.
  Cytidine => Uridine. Cytidine + H2O <=> Uridine + Ammonia (R01878, EC 3.5.4.5). Catalysed by cytidine deaminase: AM218_07295.
  Cytidine => CMP. dGTP + Cytidine <=> dGDP + CMP (R02091). Catalysed by uridine kinase: AM218_01535.
  Cytidine => CMP. dCTP + Cytidine <=> dCDP + CMP (R02371). Catalysed by uridine kinase: AM218_01535.
  Cytidine => CMP. dUTP + Cytidine <=> dUDP + CMP (R02372). Catalysed by uridine kinase: AM218_01535.
  5-Methylcytosine => Thymine. 5-Methylcytosine + H2O <=> Thymine + Ammonia (R01411, EC 3.5.4.1). Catalysed by cytosine/creatinine deaminase: AM218_05435.
  3'-UMP => Uridine. 3'-UMP + H2O <=> Uridine + Orthophosphate (R01877, EC 3.1.3.6). Catalysed by 5'/3'-nucleotidase: AM218_06915.
  3'-CMP => Cytidine. 3'-CMP + H2O <=> Cytidine + Orthophosphate (R02370, EC 3.1.3.6). Catalysed by 5'/3'-nucleotidase: AM218_06915.

This pathway is Pyrimidine metabolism - Hymenobacter sp. DG25A.
KEGG pathway hye00240
Class: Metabolism > Nucleotide metabolism

Modules complete in this genome
  Pyrimidine ribonucleotide biosynthesis, UMP => UDP/UTP,CDP/CTP (M00052)
  Deoxyribonucleotide biosynthesis, ADP/GDP/CDP/UDP => dATP/dGTP/dCTP/dUTP (M00053)
